AGORA2 Streptococcus agalactiae CCUG 28551: Inositol phosphate metabolism
Organism: Streptococcus agalactiae CCUG 28551
6 reactions and 5 genes.

reaction | equation | compartment | EC | gene rule | PMID
HMR_6568: ATP:1D-Myo-Inositol-1, 3, 4, 6-Tetrakisphosphate 5-Phosphotransferase | ATP + myo-inositol 1,3,4,6-tetrakisphosphate(8-) -> ADP + H+ + myo-inositol 1,3,4,5,6-pentakisphosphate(10-) | cytosol | 2.7.1.140 | WP_000604244.1 or SAG0054_RS114270 | -
MINOHPPH: myo-Inositol-hexakisphosphate 6-phosphohydrolase | H2O + myo-inositol hexakisphosphate(12-) <-> myo-inositol 1,3,4,5,6-pentakisphosphate(10-) + phosphate | cytosol | - | SAG0054_RS119660 | -
MI1PP: Myo-Inositol 1-Phosphatase | H2O + 1D-myo-inositol 1-phosphate(2-) -> myo-inositol + phosphate | cytosol | 3.1.3.25 | SAG0054_RS113445 | -
MI3PP: Myo-Inositol 3-Phosphatase | H2O + 1D-myo-inositol 3-phosphate(2-) -> myo-inositol + phosphate | cytosol | 3.1.3.25 | SAG0054_RS113445 | -
MI4PP: Myo-Inositol 4-Phosphatase | H2O + 1D-myo-inositol 4-phosphate(2-) -> myo-inositol + phosphate | cytosol | 3.1.3.25 | SAG0054_RS113445 | -
PMIPPT: ATP:1-phosphatidyl-1D-myo-inositol-4-phosphate 5-phosphotransferase | ATP + 1-phosphatidyl-1D-myo-inositol 4-phosphate(3-) <-> ADP + H+ + phosphatidylinositol 4,5-bisphosphate | cytosol | - | QOR44_RS03075 [WP_001127193.1] | -

Genes: WP_000604244.1, SAG0054_RS114270, SAG0054_RS113445, SAG0054_RS119660, QOR44_RS03075